Glycine and Serine Metabolism in Saccharomyces cerevisiae S288C
Subsystem of Results_151006_Aerobic_0.25_iMM904_NADcorrected_1127_FTHFLm_g_m_n_c (tlawrence3/Tasmanian-Devil), a genome-scale metabolic model of Saccharomyces cerevisiae S288C. It holds 6 reactions and 7 genes.
The model file names no subsystems; reactions are grouped by the subsystem or pathway that their identifiers have in BiGG, VMH, KEGG or MetaCyc, so a group may be only a fragment of its pathway.

1. Alanine glyoxylate aminotransferase  irreversible (R_AGTi), EC 2.6.1.44
   L_Alanine + Glyoxylate -> Glycine + Pyruvate  (cytosol)
   Genes: AGX1

2. Glycine hydroxymethyltransferase, reversible (R_GHMT2r), EC 2.1.2.1
   L_Serine + 5 6 7 8 Tetrahydrofolate <-> Glycine + 5 10 Methylenetetrahydrofolate  (cytosol)
   Genes: SHM2

3. Homoserine dehydrogenase  NADH   irreversible (R_HSDxi), EC 1.1.1.3
   L Aspartate 4 semialdehyde -> L_Homoserine  (cytosol)
   Genes: HOM6

4. Phosphoglycerate dehydrogenase (R_PGCD), EC 1.1.1.95
   3 Phospho D glycerate -> 3_Phosphohydroxypyruvate  (cytosol)
   Genes: SER3 or SER33

5. Phosphoserine transaminase (R_PSERT), EC 2.6.1.52
   3_Phosphohydroxypyruvate + L_Glutamate -> 2_Oxoglutarate + O Phospho L serine  (cytosol)
   Genes: SER1

6. Phosphoserine phosphatase (L-serine) (R_PSP_L), EC 3.1.3.3
   O Phospho L serine -> L_Serine  (cytosol)
   Genes: SER2

Genes: AGX1, SHM2, HOM6, SER3, SER33, SER1, SER2